Arabidopsis_thaliana_SEED_model (SysBioInra/RBApy): heterolactic fermentation
Organism: Arabidopsis thaliana
3 reactions and 3 genes.
The model file names no subsystems; reactions are grouped by the subsystem or pathway that their identifiers have in BiGG, VMH, KEGG or MetaCyc, so a group may be only a fragment of its pathway.

- NAD + 6-Phospho-D-gluconate => NADH + CO2 + D-Ribulose5-phosphate in the cytosol_0. rxn11040 (EC 1.1.1.343, 1.1.1.44), encoded by AT1G64190 [AT1G64190.1] or AT5G41670 [AT5G41670.1] or AT3G02360 [AT3G02360.2].
- NAD + 6-Phospho-D-gluconate => NADH + CO2 + D-Ribulose5-phosphate in the stroma_0. rxn11040 (EC 1.1.1.343, 1.1.1.44), encoded by AT1G64190 [AT1G64190.1] or AT5G41670 [AT5G41670.1] or AT3G02360 [AT3G02360.2].
- NAD + 6-Phospho-D-gluconate => NADH + CO2 + D-Ribulose5-phosphate in the mitochondria_0. rxn11040 (EC 1.1.1.343, 1.1.1.44), encoded by AT1G64190 [AT1G64190.1] or AT5G41670 [AT5G41670.1] or AT3G02360 [AT3G02360.2].

Genes: AT1G64190, AT5G41670, AT3G02360